UMP biosynthesis III in an organism or community that the file does not name
Subsystem of DP (cumbof/muODE), a genome-scale metabolic model of an organism or community that the file does not name. It holds 8 reactions and 6 genes.

1. hydrogen-carbonate:L-glutamine amido-ligase (ADP-forming, carbamate-phosphorylating), EC 6.3.5.5
   H2O + 2 ATP + L-Glutamine + H2CO3 => Phosphate + 2 H+ + 2 ADP + L-Glutamate + Carbamoylphosphate  (cytosol)
   Genes: DS996351_1_228 and DS996351_1_229

2. Carbamoyl-phosphate:L-aspartate carbamoyltransferase, EC 2.1.3.2
   Carbamoylphosphate + L-Aspartate <=> Phosphate + H+ + N-Carbamoyl-L-aspartate  (cytosol)
   Genes: DS996351_1_237

3. (S)-Dihydroorotate amidohydrolase, EC 3.5.2.3
   H2O + S-Dihydroorotate <=> H+ + N-Carbamoyl-L-aspartate  (cytosol)
   Genes: DS996351_1_236

4. (S)-dihydroorotate:NAD+ oxidoreductase, EC 1.3.1.14
   NAD + S-Dihydroorotate => H+ + NADH + Orotate  (cytosol)
   Genes: DS996359_1_263

5. Orotidine-5'-phosphate:diphosphate phospho-alpha-D-ribosyl-transferase, EC 2.4.2.10
   PRPP + Orotate => PPi + H+ + Orotidylic acid  (cytosol)

6. orotidine-5'-phosphate carboxy-lyase (UMP-forming), EC 4.1.1.23
   H+ + Orotidylic acid => CO2 + UMP  (cytosol)
   Genes: DS996351_1_173

7. rxn07456, EC 6.3.5.5
   NH3 + 2 ATP + H2CO3 => Phosphate + 2 H+ + 2 ADP + Carbamoylphosphate  (cytosol)
   Genes: DS996351_1_228 and DS996351_1_229

8. 5-fluorouridine monophosphate:diphosphate phospho-alpha-D-ribosyl-transferase, EC 2.4.2.10
   PRPP + 5-FU => PPi + 5-Fluorouridine monophosphate  (cytosol)

Genes: DS996351_1_228, DS996351_1_229, DS996351_1_173, DS996351_1_237, DS996359_1_263, DS996351_1_236